Folate metabolism in Fusobacterium nucleatum subsp animalis 21 1A
Subsystem of AGORA2 Fusobacterium nucleatum subsp animalis 21 1A, a genome-scale metabolic model of Fusobacterium nucleatum subsp animalis 21 1A, version 2.01. It holds 27 reactions and 27 genes.

1. 4-amino-4-deoxychorismate synthase, EC 2.6.1.85
   chorismate + L-glutamine -> 4-amino-4-deoxychorismate + L-glutamate  (cytosol)
   Genes: 469601.8.20_21.peg or 469601.8.21_22.peg

2. 4-aminobenzoate synthase, EC 4.1.3.38
   4-amino-4-deoxychorismate -> 4-Aminobenzoate + H+ + Pyruvate  (cytosol)
   Genes: 469601.8.22.peg

3. dihydropteroate synthase, EC 2.5.1.15
   2-Amino-4-hydroxy-6-hydroxymethyl-7,8-dihydropteridine + 4-Aminobenzoate -> Dihydropteroate + H2O  (cytosol)
   Genes: (HMPREF0404_RS07600 or WP_008796215.1) or WP_008795598.1

4. dihydrofolate synthase, EC 6.3.2.12
   ATP + Dihydropteroate + L-glutamate -> ADP + 7,8-Dihydrofolate + H+ + phosphate  (cytosol)
   Genes: 469601.8.1127_11_19.peg

5. dihydrofolate reductase, EC 1.5.1.3
   7,8-Dihydrofolate + NADP+ <-> Folate + NADPH  (cytosol)
   Genes: HMPREF0404_RS06855

6. Dihydrofolate Reductase, EC 1.5.1.3
   7,8-Dihydrofolate + H+ + NADPH <-> NADP+ + 5,6,7,8-Tetrahydrofolate  (cytosol)
   Genes: 469601.8.422_12.peg

7. 5-Formyltetrahydrofolate:L-glutamate N-formiminotransferase
   5-formyltetrahydrofolate(2-) + L-glutamate <-> H+ + N-Formyl-L-glutamate + 5,6,7,8-Tetrahydrofolate  (cytosol)
   Genes: HMPREF0404_RS08325 or WP_008795073.1

8. TetrahydrofolateL-glutamate gamma-ligase (ADP-forming), EC 6.3.2.17
   ATP + L-glutamate + 5,6,7,8-Tetrahydrofolate -> ADP + H+ + phosphate + Tetrahydrofolyl-[Glu](2)  (cytosol)
   Genes: 469601.8.1127_11_19.peg

9. Formate-Tetrahydrofolate Ligase, EC 6.3.2.17
   ATP + Formate + 5,6,7,8-Tetrahydrofolate -> 10-Formyltetrahydrofolate + ADP + phosphate  (cytosol)
   Genes: HMPREF0404_RS09780 or RO08_RS09955

10. Folylpolyglutamate Synthetase (10Fthf), EC 6.3.2.17
   10-Formyltetrahydrofolate + ATP + 4 L-glutamate -> 10-formyltetrahydrofolate-[Glu](5) + ADP + 3 H2O + H+ + phosphate  (cytosol)
   Genes: HMPREF0404_RS03520 and HMPREF0404_RS03520

11. Methenyltetrahydrofolate Cyclohydrolase, EC 3.5.4.9
   H2O + 5,10-Methenyltetrahydrofolate <-> 10-Formyltetrahydrofolate + H+  (cytosol)
   Genes: (HMPREF0404_RS09780 or RO08_RS09955) or (HMPREF0404_RS08320 and HMPREF0404_RS08320)

12. Glutamate formiminotransferase (EC 2.1.2.5) @ Glutamate formyltransferase
   5-Formiminotetrahydrofolate + L-glutamate <-> N-Formimidoyl-L-glutamate + H+ + 5,6,7,8-Tetrahydrofolate  (cytosol)
   Genes: (HMPREF0404_RS03055 or ftcD) or (HMPREF0404_RS08325 or WP_008795073.1)

13. dihydropteroate synthase, EC 2.5.1.15
   2-Amino-4-hydroxy-6-hydroxymethyl-7,8-dihydropteridine diphosphate + 4-Aminobenzoate -> Dihydropteroate + Diphosphate  (cytosol)
   Genes: 469601.8.1934.peg

14. alkaline phosphatase (Dihydroneopterin), EC 3.1.3.1
   7,8-dihydroneopterin 3-triphosphate(4-) + 3 H2O -> Dihydroneopterin + 2 H+ + 3 phosphate  (cytosol)
   Genes: WP_008795407.1

15. dihydroneopterin aldolase, EC 4.1.2.25
   Dihydroneopterin -> 2-Amino-4-hydroxy-6-hydroxymethyl-7,8-dihydropteridine + glycolaldehyde  (cytosol)
   Genes: 469601.8.1933_7.peg

16. 2-amino-4-hydroxy-6-hydroxymethyldihydropteridine diphosphokinase, EC 2.7.6.3
   2-Amino-4-hydroxy-6-hydroxymethyl-7,8-dihydropteridine + ATP -> 2-Amino-4-hydroxy-6-hydroxymethyl-7,8-dihydropteridine diphosphate + AMP + H+  (cytosol)
   Genes: 469601.8.1933_7.peg

17. Meso-diaminopimelate D-dehydrogenase, EC 1.4.1.16
   meso-2,6-Diaminoheptanedioate + H2O + NADP+ <-> H+ + L-2-Amino-6-oxopimelate + NADPH + Ammonium  (cytosol)
   Genes: RO08_RS06510

18. Dihydroneopterin triphosphate pyrophosphatase, EC 3.6.1.-
   7,8-dihydroneopterin 3-triphosphate(4-) + H2O -> Dihydroneopterin monophosphate + H+ + Diphosphate  (cytosol)

19. Dihydroneopterin monophosphate dephosphorylase, EC 3.6.1.-
   Dihydroneopterin monophosphate + H2O -> Dihydroneopterin + phosphate  (cytosol)

20. Formiminotetrahydrofolate Cyclodeaminase (Ec 4.3.1.4), EC 3.2.1.18
   5-Formiminotetrahydrofolate + 2 H+ <-> 5,10-Methenyltetrahydrofolate + Ammonium  (cytosol)
   Genes: HMPREF0404_RS03040 or WP_005909345.1

21. Methylenetetrahydrofolate Dehydrogenase (NADP), EC 1.5.1.5
   5,10-Methylenetetrahydrofolate + NADP+ <-> 5,10-Methenyltetrahydrofolate + NADPH  (cytosol)
   Genes: HMPREF0404_RS08320 and HMPREF0404_RS08320

22. 5-Formethyltetrahydrofolate Cyclo-Ligase, EC 6.3.3.2
   5-formyltetrahydrofolate(2-) + ATP -> ADP + 5,10-Methenyltetrahydrofolate + phosphate  (cytosol)
   Genes: HMPREF0404_RS04095 or WP_008795567.1

23. methylenetetrahydrofolate reductase NADPH2, EC 1.5.1.20
   5-Methyltetrahydrofolate + NADP+ <-> 2 H+ + 5,10-Methylenetetrahydrofolate + NADPH  (cytosol)
   Genes: HMPREF0404_RS01170

24. GTP 7, 8-8, 9-Dihydrolase, EC 3.5.4.16
   GTP + H2O -> Formamidopyrimidine nucleoside triphosphate  (cytosol)
   Genes: HMPREF0404_RS07610

25. Formamidopyrimidine Nucleoside Triphosphate 7, 8-8, 9-Dihydrolase, EC 3.5.4.16
   Formamidopyrimidine nucleoside triphosphate + H2O -> 2,5-Diaminopyrimidine nucleoside triphosphate + Formate + H+  (cytosol)
   Genes: HMPREF0404_RS07610

26. GTP 7, 8-8, 9-Dihydrolase, EC 3.5.4.16
   2,5-Diaminopyrimidine nucleoside triphosphate -> 2,5-Diamino-6-(5-triphosphoryl-3,4-trihydroxy-2-oxopentyl)- amino-4-oxopyrimidine  (cytosol)
   Genes: HMPREF0404_RS07610

27. 2-Amino-4-Hydroxy-6- (Erythro-1, 2, 3-Trihydroxypropyl) Dihydropteridine Triphosphate 7, 8-8, 9-Dihydrolase, EC 3.5.4.16
   7,8-dihydroneopterin 3-triphosphate(4-) + H2O -> 2,5-Diamino-6-(5-triphosphoryl-3,4-trihydroxy-2-oxopentyl)- amino-4-oxopyrimidine  (cytosol)
   Genes: HMPREF0404_RS07610